Lactobacillus plantarum strain A3 (Tjmoutinho/Lactobacillus): Propanoate metabolism
Organism: Lactiplantibacillus plantarum
8 reactions and 13 genes.
The model file names no subsystems; reactions are grouped by the subsystem or pathway that their identifiers have in BiGG, VMH, KEGG or MetaCyc, so a group may be only a fragment of its pathway.

1. (S)-2-Methyl-3-oxopropanoyl-CoA:pyruvate carboxyltransferase (rxn00678_c), EC 2.1.3.1
   Pyruvate + D-methylmalonyl-CoA <=> Oxaloacetate + Propionyl-CoA  (cytosol)
   Genes: 1590_._339_._peg_._2994

2. Malonyl-CoA:pyruvate carboxytransferase (rxn00258_c), EC 2.1.3.1
   Pyruvate + Malonyl-CoA <=> Acetyl-CoA + Oxaloacetate  (cytosol)
   Genes: 1590_._339_._peg_._2994

3. propanoyl-CoA:formate C-propanoyltransferase (rxn04794_c), EC 2.3.1.-, 2.3.1.54
   CoA + 2-Oxobutyrate <=> Formate + Propionyl-CoA  (cytosol)
   Genes: 1590_._339_._peg_._1120

4. propanoyl-CoA:phosphate propanoyltransferase (rxn00670_c), EC 2.3.1.-, 2.3.1.222, 2.3.1.8
   Phosphate + Propionyl-CoA <=> CoA + Propionyl phosphate  (cytosol)
   Genes: 1590_._339_._peg_._2774

5. ATP:propanoate phosphotransferase (rxn00985_c), EC 2.7.2.1, 2.7.2.15
   ATP + Propionate <=> ADP + Propionyl phosphate  (cytosol)
   Genes: 1590_._339_._peg_._1045 or 1590_._339_._peg_._1868 or 1590_._339_._peg_._2247

6. 3-oxopropanoate:NADP+ oxidoreductase (CoA-malonylating) (rxn00532_c), EC 1.2.1.-, 1.2.1.18, 1.2.1.75
   NADP + CoA + 3-Oxopropanoate <=> NADPH + H+ + Malonyl-CoA  (cytosol)
   Genes: 1590_._339_._peg_._2894

7. Propane-1,3-diol:NAD+ 1-oxidoreductase (rxn01710_c), EC 1.1.1.1, 1.1.1.202
   NADH + H+ + Propanal <=> NAD + Optal  (cytosol)
   Genes: 1590_._339_._peg_._2031

8. 2-Hydroxybutyrate:NAD+ oxidoreductase (rxn00741_c), EC 1.1.1.27
   NAD + 2-Hydroxybutyrate <=> NADH + H+ + 2-Oxobutyrate  (cytosol)
   Genes: 1590_._339_._peg_._1090 or 1590_._339_._peg_._1289 or 1590_._339_._peg_._2339 or 1590_._339_._peg_._808 or 1590_._339_._peg_._841